5-methoxy-6-methylbenzimidazolyl adenosylcobamide biosynthesis from adenosylcobinamide-GDP in an organism or community that the file does not name
Subsystem of output (mishakula-group/BioEMMA_article), a genome-scale metabolic model of an organism or community that the file does not name. It holds 6 reactions and 3 genes.

1. Nicotinate-nucleotide:dimethylbenzimidazole phospho-D-ribosyltransferase (rxn02897_c0), EC 2.4.2.21
   Nicotinate ribonucleotide + Dimethylbenzimidazole ⇌ H+ + Niacin + alpha-Ribazole 5'-phosphate  (cytosol)
   Genes: GJPNBCKF_00003

2. alpha-ribazole 5-phosphate phosphatase (rxn03150_c0), EC 3.1.3.73
   H2O + alpha-Ribazole 5'-phosphate → Phosphate + alpha-Ribazole  (cytosol)
   Genes: GJPNBCKF_03186

3. Adenosylcobalamin 5'-phosphate synthase (rxn03538_c0), EC 2.7.8.26
   alpha-Ribazole + Adenosylcobinamide-GDP ⇌ H+ + GMP + Calomide  (cytosol)
   Genes: GJPNBCKF_00002

4. Nicotinate-nucleotide 5-hydroxybenzimidazole phosphoribosyltransferase (rxn10582_c0), EC 2.4.2.21
   Nicotinate ribonucleotide + 5-hydroxybenzimidazole → H+ + Niacin + N1-(5-Phospho-alpha-D-ribosyl)-5-hydroxybenzimidazole  (cytosol)
   Genes: GJPNBCKF_00003

5. adenosylcobinamide-GDP ribazoletransferase (rxn46006_c0), EC 2.7.8.26
   Adenosylcobinamide-GDP + N1-(5-Phospho-alpha-D-ribosyl)-5-hydroxybenzimidazole → H+ + GMP + Coalpha-[alpha-(5-hydroxybenzimidazolyl)]-Cobeta-adenosylcobamide 5'-phosphate  (cytosol)
   Genes: GJPNBCKF_00002

6. adenosylcobalamin/?-ribazole phosphatase (rxn48494_c0), EC 3.1.3.73
   H2O + Coalpha-[alpha-(5-hydroxybenzimidazolyl)]-Cobeta-adenosylcobamide 5'-phosphate → Phosphate + Coalpha-[alpha-(5-hydroxybenzimidazolyl)]-Cobeta-adenosylcobamide  (cytosol)
   Genes: GJPNBCKF_03186

Genes: GJPNBCKF_00003, GJPNBCKF_03186, GJPNBCKF_00002